alpha-Linolenic acid metabolism - Yersinia pestis El Dorado
KEGG pathway ypl00592
Organism: Yersinia pestis El Dorado (Prokaryotes > Bacteria > Enterobacteria > Yersinia)
Genes are placed on KEGG's reference pathway by orthology. The organism may not use every step.
Class: Metabolism > Lipid metabolism

[Reactions]
3-Oxo-OPC8-CoA => OPC6-CoA. OPC6-CoA + Acetyl-CoA <=> CoA + 3-Oxo-OPC8-CoA (R07891, EC 2.3.1.16). Catalysed by acetyl-CoA acyltransferase: fadA (CH46_1299), fadI (CH46_2355).
3-Oxo-OPC6-CoA => OPC4-CoA. OPC4-CoA + Acetyl-CoA <=> CoA + 3-Oxo-OPC6-CoA (R07895, EC 2.3.1.16). Catalysed by acetyl-CoA acyltransferase: fadA, fadI.
3-Oxo-OPC4-CoA => (+)-7-Isojasmonic acid CoA. (+)-7-Isojasmonic acid CoA + Acetyl-CoA <=> CoA + 3-Oxo-OPC4-CoA (R07899, EC 2.3.1.16). Catalysed by acetyl-CoA acyltransferase: fadA, fadI.
Phosphatidylcholine => (9Z,12Z,15Z)-Octadecatrienoic acid. Phosphatidylcholine + H2O <=> 1-Acyl-sn-glycero-3-phosphocholine + (9Z,12Z,15Z)-Octadecatrienoic acid (R07859, EC 3.1.1.4). Catalysed by phospholipase A1/A2: pldA (CH46_1232).
Phosphatidylcholine => (9Z,12Z,15Z)-Octadecatrienoic acid. Phosphatidylcholine + H2O <=> 2-Acyl-sn-glycero-3-phosphocholine + (9Z,12Z,15Z)-Octadecatrienoic acid (R07860, EC 3.1.1.32). Catalysed by phospholipase A1/A2: pldA.
